AGORA2 Salmonella enterica subsp enterica serovar Agona str 63 H 87: Citric acid cycle
Organism: Salmonella enterica subsp enterica serovar Agona str 63 H 87
23 reactions and 39 genes.

- Citrate <-> cis-Aconitate + H2O in the cytosol. aconitase (half-reaction A, Citrate hydro-lyase) (EC 4.2.1.3), encoded by SA63_RS11520 or ((SA63_RS06710 or WP_000099463.1) and SA63_RS06710).
- cis-Aconitate + H2O <-> Isocitrate in the cytosol. aconitase (half-reaction B, Isocitrate hydro-lyase) (EC 4.2.1.3), encoded by SA63_RS11520 or ((SA63_RS06710 or WP_000099463.1) and SA63_RS06710).
- Isocitrate + NAD+ -> 2-Oxoglutarate + CO2 + NADH in the cytosol. isocitrate dehydrogenase NAD irreversible, no gene assigned.
- 2-Oxoglutarate + H+ + Thiamine diphosphate -> 3-Carboxy-1-hydroxypropyl-ThPP + CO2 in the cytosol. 2-oxoglutarate dehydrogenase (EC 1.2.4.2), encoded by 1265619.3.1934_12.peg or 1265619.3.1935_11.peg or 1265619.3.2376_13.peg.
- 3-Carboxy-1-hydroxypropyl-ThPP + lipoamide <-> S-Succinyldihydrolipoamide + Thiamine diphosphate in the cytosol. 3-Carboxy-1-hydroxypropyl-ThPP:lipoamide (EC 1.2.4.2), encoded by 1265619.3.1934_12.peg or 1265619.3.1935_11.peg or 1265619.3.2376_13.peg.
- Isocitrate + NADP+ -> 2-Oxoglutarate + CO2 + NADPH in the cytosol. Isocitrate Dehydrogenase (NADP) (EC 1.1.1.42), encoded by 1265619.3.3126_7.peg.
- Isocitrate -> glyoxylate + Succinate in the cytosol. Isocitrate lyase (EC 4.1.3.1), encoded by 1265619.3.155_41.peg.
- FAD + Succinate -> FADH2 + Fumarate in the cytosol. succinate dehydrogenase, no gene assigned.
- Fumarate + Menaquinol 8 -> Menaquinone 8 + Succinate in the cytosol. fumarate reductase (EC 1.3.99.1), encoded by 1265619.3.3851_22.peg or 1265619.3.3853_24.peg or 1265619.3.3854_26.peg.
- Menaquinone 8 + Succinate -> Fumarate + Menaquinol 8 in the cytosol. succinate dehydrogenase (irreversible) (menaquinone8), encoded by 1265619.3.1938_33.peg or 1265619.3.1939_29.peg.
- 2-Demethylmenaquinol 8 + Fumarate -> 2-Demethylmenaquinone 8 + Succinate in the cytosol. fumarate reductase (EC 1.3.99.1), encoded by 1265619.3.3851_22.peg or 1265619.3.3853_24.peg or 1265619.3.3854_26.peg.
- Ubiquinone-8 + Succinate -> Fumarate + Ubiquinol-8 in the cytosol. succinate dehydrogenase (irreversible) (EC 1.3.5.2), encoded by 1265619.3.1938_33.peg or 1265619.3.1939_29.peg.
- Fumarate + Ubiquinol-8 -> Ubiquinone-8 + Succinate in the cytosol. fumarate reductase (EC 1.3.99.1), no gene assigned.
- ATP + CoA + Succinate <-> ADP + phosphate + Succinyl-CoA in the cytosol. succinyl-CoA synthetase (ADP-forming) (EC 6.2.1.5), encoded by 1265619.3.1932_20.peg or 1265619.3.1933_21.peg.
- dihydrolipoamide + Succinyl-CoA -> S-Succinyldihydrolipoamide + CoA in the cytosol. succinyl-CoA:enzyme N6-(dihydrolipoyl)lysine S-succinyltransferase, irreversible, encoded by 1265619.3.1934_12.peg or 1265619.3.1935_11.peg or 1265619.3.2376_13.peg.
- Fumarate + H2O <-> L-malate in the cytosol. Fumarase (EC 4.2.1.2), encoded by 1265619.3.2330_35.peg or 1265619.3.3378_36.peg or 1265619.3.3379_34.peg or 1265619.3.3868_36.peg.
- L-malate + NAD+ <-> H+ + NADH + Oxaloacetate in the cytosol. Malate Dehydrogenase (EC 1.1.1.299, 1.1.1.37), encoded by 1265619.3.2629_38.peg.
- ITP(3-) + Oxaloacetate -> CO2 + IDP(3-) + Phosphoenolpyruvate in the cytosol. ITP oxaloacetate carboxy lyase adding ITP phosphoenolpyruvate forming, irreversible, encoded by WP_006494236.1 or SA63_RS22170.
- Citrate + CoA + H+ <-> Acetyl-CoA + H2O + Oxaloacetate in the cytosol. Oxaloacetate synthase, reversible (EC 2.3.3.1, 2.3.3.3, 4.1.3.7), encoded by 1265619.3.1940.peg.
- ATP + Oxaloacetate -> ADP + CO2 + Phosphoenolpyruvate in the cytosol. phosphoenolpyruvate carboxykinase (EC 4.1.1.49), encoded by SA63_RS08055.
- L-malate + NAD+ -> CO2 + NADH + Pyruvate in the cytosol. malic enzyme (NAD) (EC 1.1.1.38), encoded by WP_000450515.1 or SA63_RS07480.
- Citrate -> Acetate + Oxaloacetate in the cytosol. Citrate Lyase (EC 4.1.3.6), encoded by (SA63_RS04440 or SA63_RS04335) or (SA63_RS04330 or SA63_RS04445) or (SA63_RS04435 or SA63_RS04340).
- FADH2 + Ubiquinone-8 <-> FAD + Ubiquinol-8 in the cytosol. succinate dehyrdogenase (EC 1.3.99.1), encoded by ((WP_000775561.1 or SA63_RS09400 or SA63_RS18675) and (SA63_RS09395 or SA63_RS18680)) or SA63_RS09410 or SA63_RS09405.